# Cardiolipin Biosynthesis CL(12:0/16:1(11Z)/16:1(11Z)/16:1(9Z)) (PW007289)

Organism: Saccharomyces cerevisiae S288C
Source: YMDB

## Reactions of these enzymes among the pathway's metabolites
1. PA(12:0/16:1(11Z)) + Hydrogen Ion + Cytidine triphosphate => Pyrophosphate + CDP-DG(12:0/16:1(11Z)); enzyme: Phosphatidate cytidylyltransferase (CDS1), Phosphatidate cytidylyltransferase, mitochondrial (TAM41)
2. CDP-DG(12:0/16:1(11Z)) + Glycerol 3-phosphate => PGP(16:0/16:0) + Hydrogen Ion + Cytidine monophosphate; enzyme: CDP-diacylglycerol--glycerol-3-phosphate 3-phosphatidyltransferase (PGS1)
3. PGP(16:0/16:0) + water => phosphate + PG(16:0/16:0); enzyme: Phosphatidylglycerophosphatase GEP4, mitochondrial (GEP4)
4. PG(16:0/16:0) + CDP-DG(16:1(11Z)/16:1(9Z)) => Cytidine monophosphate + Hydrogen Ion + CL(12:0/16:1(11Z)/16:1(11Z)/16:1(9Z)); enzyme: Cardiolipin synthase (CRD1)
5. CL(12:0/16:1(11Z)/16:1(11Z)/16:1(9Z)) => 1-MLCL(0:0/16:0/16:0/16:0); enzyme: Cld1p (N1P9W4)
6. 2-MLCL(16:0/16:0/16:0/0:0) => CL(12:0/16:1(11Z)/16:1(11Z)/16:1(9Z)); enzyme: Taz1p (N1NWI7)

## Proteins
Probable 1-acyl-sn-glycerol-3-phosphate acyltransferase (SLC1, YDL052C, P33333); Glycerol-3-phosphate O-acyltransferase 1 (GPT1, YBL011W, P32784); Glycerol-3-phosphate O-acyltransferase 2 (GPT2, YKR067W, P36148); Lysophospholipid acyltransferase (ALE1, YOR175C, Q08548); CDP-diacylglycerol--glycerol-3-phosphate 3-phosphatidyltransferase (PGS1, YCL004W, P25578); Phosphatidate cytidylyltransferase (CDS1, YBR029C, P38221); Cardiolipin synthase (CRD1, YDL142C, Q07560); Lipase 5 (TGL5, YOR081C, Q12043); Lipase 4 (TGL4, YKR089C, P36165); Phosphatidylglycerophosphatase GEP4, mitochondrial (GEP4, YHR100C, P38812); Taz1p (N1NWI7); Cld1p (N1P9W4); Mitochondrial distribution and morphology protein 35 (MDM35, YKL053C-A, O60200); Mitochondrial distribution and morphology protein 10 (MDM10, YAL010C, P18409); Maintenance of mitochondrial morphology protein 1 (MMM1, YLL006W, P41800); Mitochondrial distribution and morphology protein 34 (MDM34, YGL219C, P53083); Phosphatidate cytidylyltransferase, mitochondrial (TAM41, YGR046W, P53230); Protein UPS1, mitochondrial (UPS1, YLR193C, Q05776); Lysophosphatidic acid:oleoyl-CoA acyltransferase 1 (LOA1, YPR139C, Q06508); Mitochondrial distribution and morphology protein 12 (MDM12, YOL009C, Q92328)

## Metabolites
Coenzyme A; Glycerol 3-phosphate; Pyrophosphate; LPA(16:0/0:0); Cytidine triphosphate; Palmityl-CoA; Dihydroxyacetone phosphate; Cytidine monophosphate; NADPH; NADP; hexadec-2-enoyl-CoA; palmitoyl-CoA; hydron; water; phosphate; PA(16:0/16:1(9Z)); CL(12:0/16:1(11Z)/16:1(11Z)/16:1(9Z)); 1-MLCL(0:0/16:0/16:0/16:0); 2-MLCL(16:0/16:0/16:0/0:0); CDP-DG(12:0/16:1(11Z)); CDP-DG(16:1(11Z)/16:1(9Z)); PA(12:0/16:1(11Z)); PGP(16:0/16:0); PG(16:0/16:0); Glycerone phosphate